# Porphyrin metabolism - Limnohabitans sp. DCL3
KEGG pathway lik00860
Organism: Limnohabitans sp. DCL3 (Prokaryotes > Bacteria > Betaproteobacteria > Limnohabitans)
The steps and any description are KEGG's general ones. This genome's genes are matched to them by orthology.
Only part of this genome's gene assignments is listed here.
Class: Metabolism > Metabolism of cofactors and vitamins

[Reactions]
* L-Glutamate => L-Glutamyl-tRNA(Glu). tRNA(Glu) + L-Glutamate + ATP <=> L-Glutamyl-tRNA(Glu) + Diphosphate + AMP (R05578, EC 6.1.1.17). Catalysed by glutamyl-tRNA synthetase: gltX (ACHEXK_09680).
* L-Glutamyl-tRNA(Glu) => (S)-4-Amino-5-oxopentanoate. L-Glutamyl-tRNA(Glu) + NADPH + H+ <=> (S)-4-Amino-5-oxopentanoate + tRNA(Glu) + NADP+ (R04109, EC 1.2.1.70). Catalysed by glutamyl-tRNA reductase: hemA (ACHEXK_11750).
